blankName (saracardoso/Metabolic_Models): Transport reactions (part 19 of 22)
Organism: Homo sapiens
4034 reactions and 586 genes.

3379. Transport of (24S)-24-Hydroxycholesterol, Endoplasmatic Reticulum, within Lipoproteins
   24-hydroxycholesterol [endoplasmic reticulum] -> 24-hydroxycholesterol [cytosol]
   Evidence: PMID 10998465 Closed in the default model.

3380. Transport of (24S)-24-Hydroxycholesterol, Extracellular Space, within Lipoproteins
   24-hydroxycholesterol [cytosol] -> 24-hydroxycholesterol [extracellular]
   Evidence: PMID 10998465

3381. Transport of 25-Hydroxycholesterol, Endoplasmatic Reticulum, within Lipoproteins
   25-hydroxycholesterol [endoplasmic reticulum] -> 25-hydroxycholesterol [cytosol]
   Evidence: PMID 10998465

3382. Transport of 25-Hydroxycholesterol, Extracellular Space, within Lipoproteins
   25-hydroxycholesterol [cytosol] -> 25-hydroxycholesterol [extracellular]
   Evidence: PMID 10998465

3383. Transport of Desmosterol, Endoplasmatic Reticulum, within Lipoproteins
   desmosterol [endoplasmic reticulum] -> desmosterol [cytosol]
   Evidence: PMID 10998465

3384. Transport of Desmosterol, Extracellular Space, within Lipoproteins
   desmosterol [cytosol] -> desmosterol [extracellular]
   Evidence: PMID 10998465

3385. Transport of 3-Iodo-L-Tyrosine
   3-iodo-L-tyrosine [cytosol] + Na+ [extracellular] <-> Na+ [cytosol] + 3-iodo-L-tyrosine [extracellular]

3386. Transport of 3, 5-Diiodo-L-Tyrosine
   3,5-diiodo-L-tyrosine [cytosol] + Na+ [extracellular] <-> Na+ [cytosol] + 3,5-diiodo-L-tyrosine [extracellular]

3387. Transport of 13-Cis-Retinoate
   13-cis-retinoate [cytosol] <-> 13-cis-retinoate [extracellular]

3388. Transport of 9-Cis-Retinoate
   9-cis-retinoate [cytosol] <-> 9-cis-retinoate [extracellular]

3389. 2, 5-Dihydroxybenzoate Diffusion, Cytosol
   2,5-dihydroxybenzoate [cytosol] <-> 2,5-dihydroxybenzoate [extracellular]

3390. Formyl-N-Acetyl-5-Methoxykynurenamine Diffusion, Cytosol
   formyl-N-acetyl-5-methoxykynurenamine [cytosol] <-> formyl-N-acetyl-5-methoxykynurenamine [extracellular]

3391. Peroxynitrite Diffusion, Cytosol
   peroxynitrite [cytosol] <-> peroxynitrite [extracellular]
   Evidence: PMID 19267456

3392. Transport of HomocysteineThiolactone
   homocysteine-thiolactone [cytosol] <-> homocysteine-thiolactone [extracellular]
   Evidence: PMID 22406444

3393. Transport (ATP-Dependent) into Extracellular Space
   ATP [cytosol] + gamma-glutamyl-cysteine [cytosol] + H2O [cytosol] -> ADP [cytosol] + H+ [cytosol] + Pi [cytosol] + gamma-glutamyl-cysteine [extracellular]
   Evidence: PMID 12897433

3394. Melatonin Diffusion, Cytosol
   melatonin [cytosol] -> melatonin [extracellular]
   Evidence: PMID 15649735

3395. 6-Hydroxymelatonin Diffusion, Cytosol
   6-hydroxymelatonin [cytosol] -> 6-hydroxymelatonin [extracellular]

3396. Assumed Passive Diffusion into Extracellular Space
   picolinic acid [cytosol] <-> picolinic acid [extracellular]

3397. Assumed Passive Diffusion into Extracellular Space
   uroporphyrin I [cytosol] <-> uroporphyrin I [extracellular]

3398. Assumed Passive Diffusion into Extracellular Space
   porphobilinogen [cytosol] <-> porphobilinogen [extracellular]

3399. Assumed Passive Diffusion into Extracellular Space
   propane-1,2-diol [cytosol] <-> propane-1,2-diol [extracellular]

3400. Assumed Passive Diffusion into Extracellular Space
   S-adenosylmethioninamine [cytosol] -> S-adenosylmethioninamine [extracellular]
   Evidence: PMID 12031851 Closed in the default model.

3401. Assumed Passive Diffusion into Extracellular Space
   L-xylulose [cytosol] <-> L-xylulose [extracellular]

3402. Assumed Passive Diffusion into Extracellular Space
   D-xylulose [cytosol] <-> D-xylulose [extracellular]

3403. Assumed Passive Diffusion into Extracellular Space
   D-gluconic acid [cytosol] <-> D-gluconic acid [extracellular]

3404. Assumed Passive Diffusion into Extracellular Space
   malonic-dialdehyde [cytosol] <-> malonic-dialdehyde [extracellular]
   Evidence: PMID 7132582

3405. Assumed Passive Diffusion into Extracellular Space
   imidazole-4-acetate [extracellular] <-> imidazole-4-acetate [cytosol]

3406. Passive Diffusion into Extracellular Space
   sphinganine [extracellular] <-> sphinganine [cytosol]
   Evidence: PMID 16009329, 25133174

3407. MAR08737
   sphinganine [cytosol] <-> sphinganine [endoplasmic reticulum]
   MetaNetX MNXR104483

3408. Assumed Passive Diffusion into Extracellular Space
   2-arachidonoylglycerol [cytosol] <-> 2-arachidonoylglycerol [extracellular]
   Evidence: PMID 16808043, 25817877

3409. Transport (ATP-Dependent) into Extracellular Space
   12,13-hydroxyoctadec-9(z)-enoate [cytosol] + ATP [cytosol] + H2O [cytosol] -> ADP [cytosol] + H+ [cytosol] + Pi [cytosol] + 12,13-hydroxyoctadec-9(z)-enoate [extracellular]
   Evidence: PMID 9831619, 5555776, 23104810

3410. Transport (ATP-Dependent) into Extracellular Space
   9,10-hydroxyoctadec-12(Z)-enoate [cytosol] + ATP [cytosol] + H2O [cytosol] -> ADP [cytosol] + H+ [cytosol] + Pi [cytosol] + 9,10-hydroxyoctadec-12(Z)-enoate [extracellular]
   Evidence: PMID 9831619, 5555776, 23104810

3411. Transport to Extracellular Space
   fructose-1,6-bisphosphate [cytosol] <-> fructose-1,6-bisphosphate [extracellular]

3412. Transport of Cocaine
   cocaine [extracellular] <-> cocaine [cytosol]

3413. Transport of Cocaine, Endoplasmic Reticulum
   cocaine [cytosol] -> cocaine [endoplasmic reticulum] Closed in the default model.

3414. Transport of 5-Amino-2-Oxopentanoic Acid, Peroxisome
   5-amino-2-oxopentanoic acid [peroxisome] <-> 5-amino-2-oxopentanoic acid [cytosol]

3415. Transport of 5-Amino-2-Oxopentanoic Acid, Extracellular
   5-amino-2-oxopentanoic acid [cytosol] <-> 5-amino-2-oxopentanoic acid [extracellular]

3416. Transport of Lanosterol, Endoplasmic Reticulum
   lanosterol [endoplasmic reticulum] -> lanosterol [cytosol] Closed in the default model.

3417. Transport of Lanosterol
   lanosterol [cytosol] -> lanosterol [extracellular]
   Evidence: PMID 10998465
   MetaNetX MNXR101014

3418. Dopamine 4-0-Sulfate Transport (Diffusion)
   Dopamine 4-O-Sulphate [cytosol] -> Dopamine 4-O-Sulphate [extracellular]
   Evidence: PMID 23826355

3419. Dopamine 4-O-Glucuronide Transport, EC 3.6.3.44
   ATP [cytosol] + H2O [cytosol] + Dopamine-4-O-Glucuronide [cytosol] -> ADP [cytosol] + H+ [cytosol] + Pi [cytosol] + Dopamine-4-O-Glucuronide [extracellular]
   Genes: ABCC1

3420. Dopamine 3-O-Glucuronide Transport, EC 3.6.3.44
   ATP [cytosol] + H2O [cytosol] + Dopamine-3-O-Glucuronide [cytosol] -> ADP [cytosol] + H+ [cytosol] + Pi [cytosol] + Dopamine-3-O-Glucuronide [extracellular]
   Genes: ABCC1
   Evidence: PMID 8640791

3421. Transport of 5-S-Glutathionyl-L-Dopa, EC 3.6.3.44
   5-S-glutathionyl-L-dopa [cytosol] + ATP [cytosol] + H2O [cytosol] -> ADP [cytosol] + H+ [cytosol] + Pi [cytosol] + 5-S-glutathionyl-L-dopa [extracellular]
   Genes: RALBP1 or ABCC1
   Evidence: PMID 9164836

3422. Transport of 5-S-Cysteinyldopa
   5-S-cysteinyldopa [cytosol] -> 5-S-cysteinyldopa [extracellular] Closed in the default model.

3423. Transport of 4-S-Glutathionyl-5, 6-Dihydroxyindoline
   ATP [cytosol] + H2O [cytosol] + 4-S-Glutathionyl-5,6-Dihydroxyindoline [cytosol] -> ADP [cytosol] + H+ [cytosol] + Pi [cytosol] + 4-S-Glutathionyl-5,6-Dihydroxyindoline [extracellular] Closed in the default model.

3424. Transport of 5-S-Cysteinyldopamine
   5-S-Cysteinyldopamine [cytosol] -> 5-S-Cysteinyldopamine [extracellular] Closed in the default model.

3425. Transport of 5-S-Glutathionyl-Dopamine, EC 3.6.3.44
   5-S-glutathionyl-dopamine [cytosol] + ATP [cytosol] + H2O [cytosol] -> ADP [cytosol] + H+ [cytosol] + Pi [cytosol] + 5-S-glutathionyl-dopamine [extracellular]
   Genes: RALBP1 or ABCC1

3426. Transport of 6, 7-Dihydroxy-1, 2, 3, 4-Tetrahydroisoquinoline
   6,7-dihydroxy-1,2,3,4-tetrahydroisoquinoline [cytosol] -> 6,7-dihydroxy-1,2,3,4-tetrahydroisoquinoline [extracellular]
   Evidence: PMID 8420138 Closed in the default model.

3427. Transport of 6, 7-Dihydroxy-1, 2, 3, 4-Tetrahydroisoquinoline
   1,2-dehydrosalsolinol [cytosol] -> 1,2-dehydrosalsolinol [extracellular]
   Evidence: PMID 8420138 Closed in the default model.

3428. Ganglioside Ga1 (Asialo Gm1) Endocytosis
   GA1 [extracellular] -> GA1 [lysosome]

3429. Lactosylceramide Endocytosis
   Galactosyl Glucosyl Ceramide [extracellular] -> Galactosyl Glucosyl Ceramide [Golgi apparatus] Closed in the default model.

3430. Lactosylceramide Endocytosis
   Galactosyl Glucosyl Ceramide [extracellular] -> Galactosyl Glucosyl Ceramide [lysosome] Closed in the default model.

3431. Ganglioside Gd3 Endocytosis
   GD3 [extracellular] -> GD3 [Golgi apparatus]

3432. Ganglioside Gd3 Endocytosis
   GD3 [extracellular] -> GD3 [lysosome] Closed in the default model.

3433. Transport of Gd3, Lysosomal
   GD3 [lysosome] -> GD3 [cytosol]

3434. Ganglioside Gm1 Endocytosis
   Ganglioside Gm1 [extracellular] -> Ganglioside Gm1 [lysosome]

3435. Ganglioside Gm2 Endocytosis
   GM2 [extracellular] -> GM2 [Golgi apparatus] Closed in the default model.

3436. Ganglioside Gm2 Endocytosis
   GM2 [extracellular] -> GM2 [lysosome] Closed in the default model.

3437. Omega Hydroxy Testosterone Transport
   19-hydroxytestosterone [cytosol] <-> 19-hydroxytestosterone [endoplasmic reticulum]

3438. UDPgalactose Transport (Nuclear)
   UDP-galactose [cytosol] -> UDP-galactose [nucleus] Closed in the default model.

3439. UDPgalactose Transport, Endoplasmatic Reticulum
   UDP-galactose [cytosol] -> UDP-galactose [endoplasmic reticulum] Closed in the default model.

3440. Fatty Acid Intracellular Transport, Mitochondrial
   (9Z,12Z,15Z,18Z)-tetracosatetraenoyl-CoA [cytosol] <-> (9Z,12Z,15Z,18Z)-tetracosatetraenoyl-CoA [mitochondria]

3441. Fatty Acid Intracellular Transport, Mitochondrial
   (6Z,9Z,12Z,15Z,18Z)-tetracosapentaenoyl-CoA [cytosol] <-> (6Z,9Z,12Z,15Z,18Z)-tetracosapentaenoyl-CoA [mitochondria]

3442. Fatty Acid Intracellular Transport, Mitochondrial
   (9Z,12Z,15Z,18Z,21Z)-tetracosapentaenoyl-CoA [cytosol] <-> (9Z,12Z,15Z,18Z,21Z)-tetracosapentaenoyl-CoA [mitochondria]

3443. Transport of 3, 4-Dihydroxyphenylethanol via Passive Diffusion
   3,4-Dihydroxyphenylethanol [extracellular] <-> 3,4-Dihydroxyphenylethanol [cytosol]

3444. Galactocerebroside Intracellular Transport
   D-galactosyl-N-acylsphingosine [cytosol] -> D-galactosyl-N-acylsphingosine [endoplasmic reticulum] Closed in the default model.

3445. Galactocerebroside Intracellular Transport
   D-galactosyl-N-acylsphingosine [cytosol] -> D-galactosyl-N-acylsphingosine [nucleus] Closed in the default model.

3446. Ceramide Transport Protei
   ceramide pool [cytosol] -> ceramide pool [nucleus] Closed in the default model.

3447. Transport of Gd1A
   GD1a [Golgi apparatus] -> GD1a [cytosol] Closed in the default model.

3448. ADP/ATP Transporter, Golgi
   ADP [Golgi apparatus] + ATP [cytosol] -> ADP [cytosol] + ATP [Golgi apparatus]

3449. Transport of Gd1B
   GD1b [cytosol] <-> GD1b [lysosome]

3450. Adenosine 3', 5'-Bisphosphate Lysosome Transport
   PAP [lysosome] -> PAP [cytosol] Closed in the default model.

3451. Glucuronidated bile acid excretion (CA-24G)
   ATP [cytosol] + H2O [cytosol] + Cholic acid-24glucuronide, CA-24G [cytosol] -> ADP [cytosol] + H+ [cytosol] + Pi [cytosol] + Cholic acid-24glucuronide, CA-24G [extracellular]
   Genes: ABCC2 or ABCC3 or ABCG2
   Evidence: PMID 10529008, 25210150 Closed in the default model.

3452. Glucuronidated Compound Transport (CA-24G)
   Cholic acid-24glucuronide, CA-24G [cytosol] -> Cholic acid-24glucuronide, CA-24G [endoplasmic reticulum] Closed in the default model.

3453. Glucuronidated bile acid excretion (CDCA-24G)
   ATP [cytosol] + H2O [cytosol] + Chenodeoxycholic acid-24glucuronide, CDCA-24G [cytosol] -> ADP [cytosol] + H+ [cytosol] + Pi [cytosol] + Chenodeoxycholic acid-24glucuronide, CDCA-24G [extracellular]
   Genes: ABCC2 or ABCB11 or ABCC3 or ABCG2
   Evidence: PMID 10529008, 25210150 Closed in the default model.

3454. Glucuronidated Compound Transport (CDCA-24G)
   Chenodeoxycholic acid-24glucuronide, CDCA-24G [cytosol] -> Chenodeoxycholic acid-24glucuronide, CDCA-24G [endoplasmic reticulum] Closed in the default model.

3455. Glucuronidated bile acid excretion (CDCA-3G)
   ATP [cytosol] + H2O [cytosol] + Chenodeoxycholic acid-3glucuronide, CDCA-3G [cytosol] -> ADP [cytosol] + H+ [cytosol] + Pi [cytosol] + Chenodeoxycholic acid-3glucuronide, CDCA-3G [extracellular]
   Genes: ABCC2 or ABCB11 or ABCC3 or ABCG2
   Evidence: PMID 10529008, 25210150 Closed in the default model.

3456. Glucuronidated Compound Transport (CDCA-3G)
   Chenodeoxycholic acid-3glucuronide, CDCA-3G [cytosol] -> Chenodeoxycholic acid-3glucuronide, CDCA-3G [endoplasmic reticulum] Closed in the default model.

3457. Glucuronidated bile acid excretion (DCA-24g)
   ATP [cytosol] + H2O [cytosol] + Deoxycholic acid-24glucuronide, CDA-24G [cytosol] -> ADP [cytosol] + H+ [cytosol] + Pi [cytosol] + Deoxycholic acid-24glucuronide, CDA-24G [extracellular]
   Genes: ABCC2 or ABCB11 or ABCC3 or ABCG2
   Evidence: PMID 10529008, 25210150 Closed in the default model.

3458. Glucuronidated Compound Transport (DCA-24g)
   Deoxycholic acid-24glucuronide, CDA-24G [cytosol] -> Deoxycholic acid-24glucuronide, CDA-24G [endoplasmic reticulum] Closed in the default model.

3459. Glucuronidated bile acid excretion (DCA-3G)
   ATP [cytosol] + H2O [cytosol] + Deoxycholic acid-3glucuronide, CDA-3G [cytosol] -> ADP [cytosol] + H+ [cytosol] + Pi [cytosol] + Deoxycholic acid-3glucuronide, CDA-3G [extracellular]
   Genes: ABCC2 or ABCB11 or ABCC3 or ABCG2
   Evidence: PMID 10529008, 25210150 Closed in the default model.

3460. Glucuronidated Compound Transport (DCA-3G)
   Deoxycholic acid-3glucuronide, CDA-3G [cytosol] -> Deoxycholic acid-3glucuronide, CDA-3G [endoplasmic reticulum] Closed in the default model.

3461. Glucuronidated bile acid excretion (HCA-24G)
   ATP [cytosol] + H2O [cytosol] + Hyocholic acid-24glucuronide, HCA-24G [cytosol] -> ADP [cytosol] + H+ [cytosol] + Pi [cytosol] + Hyocholic acid-24glucuronide, HCA-24G [extracellular]
   Genes: ABCC2 or ABCB11 or ABCC3 or ABCG2
   Evidence: PMID 10529008, 25210150 Closed in the default model.

3462. Glucuronidated Compound Transport (HCA-24G)
   Hyocholic acid-24glucuronide, HCA-24G [cytosol] -> Hyocholic acid-24glucuronide, HCA-24G [endoplasmic reticulum] Closed in the default model.

3463. Glucuronidated bile acid excretion (HCA-6G)
   ATP [cytosol] + H2O [cytosol] + Hyocholic acid-6glucuronide, HCA-6G [cytosol] -> ADP [cytosol] + H+ [cytosol] + Pi [cytosol] + Hyocholic acid-6glucuronide, HCA-6G [extracellular]
   Genes: ABCC2 or ABCB11 or ABCC3 or ABCG2
   Evidence: PMID 10529008, 25210150 Closed in the default model.

3464. Glucuronidated Compound Transport (HCA-6G)
   Hyocholic acid-6glucuronide, HCA-6G [cytosol] -> Hyocholic acid-6glucuronide, HCA-6G [endoplasmic reticulum] Closed in the default model.

3465. Glucuronidated bile acid excretion (HDCA-24G)
   ATP [cytosol] + H2O [cytosol] + Hyodeoxycholic acid-24glucuronide, HDCA-24G [cytosol] -> ADP [cytosol] + H+ [cytosol] + Pi [cytosol] + Hyodeoxycholic acid-24glucuronide, HDCA-24G [extracellular]
   Genes: ABCC2 or ABCB11 or ABCC3 or ABCG2
   Evidence: PMID 10529008, 25210150 Closed in the default model.

3466. Glucuronidated Compound Transport (HDCA-24G)
   Hyodeoxycholic acid-24glucuronide, HDCA-24G [cytosol] -> Hyodeoxycholic acid-24glucuronide, HDCA-24G [endoplasmic reticulum] Closed in the default model.

3467. Glucuronidated bile acid excretion (HDCA-6G)
   ATP [cytosol] + H2O [cytosol] + Hyodeoxycholic acid-6glucuronide, HDCA-6G [cytosol] -> ADP [cytosol] + H+ [cytosol] + Pi [cytosol] + Hyodeoxycholic acid-6glucuronide, HDCA-6G [extracellular]
   Genes: ABCC2 or ABCB11 or ABCC3 or ABCG2
   Evidence: PMID 10529008, 25210150 Closed in the default model.

3468. Glucuronidated Compound Transport (HDCA-6G)
   Hyodeoxycholic acid-6glucuronide, HDCA-6G [cytosol] -> Hyodeoxycholic acid-6glucuronide, HDCA-6G [endoplasmic reticulum] Closed in the default model.

3469. Glucuronidated bile acid excretion (LCA-24G)
   ATP [cytosol] + H2O [cytosol] + Lithocholic acid-24glucuronide, CDCA-24G [cytosol] -> ADP [cytosol] + H+ [cytosol] + Pi [cytosol] + Lithocholic acid-24glucuronide, CDCA-24G [extracellular]
   Genes: ABCC2 or ABCB11 or ABCC3 or ABCG2
   Evidence: PMID 10529008, 25210150 Closed in the default model.

3470. Glucuronidated Compound Transport (LCA-24G)
   Lithocholic acid-24glucuronide, CDCA-24G [cytosol] -> Lithocholic acid-24glucuronide, CDCA-24G [endoplasmic reticulum] Closed in the default model.

3471. Glucuronidated bile acid excretion (LCA-3G)
   ATP [cytosol] + H2O [cytosol] + Lithocholic acid-3glucuronide, CDCA-3G [cytosol] -> ADP [cytosol] + H+ [cytosol] + Pi [cytosol] + Lithocholic acid-3glucuronide, CDCA-3G [extracellular]
   Genes: ABCC2 or ABCB11 or ABCC3 or ABCG2
   Evidence: PMID 10529008, 25210150 Closed in the default model.

3472. Glucuronidated Compound Transport (LCA-3G)
   Lithocholic acid-3glucuronide, CDCA-3G [cytosol] -> Lithocholic acid-3glucuronide, CDCA-3G [endoplasmic reticulum] Closed in the default model.

3473. Bile salt transport (hyodeoxycholic acid)
   hyodeoxycholate [cytosol] -> hyodeoxycholate [endoplasmic reticulum]
   Evidence: PMID 15975683 Closed in the default model.

3474. 1A25HVITD2tm
   1-alpha,25-dihydroxyvitamin D2 [mitochondria] -> 1-alpha,25-dihydroxyvitamin D2 [cytosol] Closed in the default model.

3475. 1A25HVITD2t
   1-alpha,25-dihydroxyvitamin D2 [cytosol] -> 1-alpha,25-dihydroxyvitamin D2 [extracellular] Closed in the default model.

3476. Htmi
   H+ [inner mitochondria] -> H+ [mitochondria]
   Genes: SLC25A14 or UCP1 or SLC25A27 or UCP3 or UCP2
   MetaNetX MNXR100765 Closed in the default model.

3477. MAR10023
   biomass [cytosol] -> biomass [extracellular]

3478. acyl-CoA pool transport (Cytosol to Peroxisome)
   acyl-CoA pool [cytosol] <-> acyl-CoA pool [peroxisome]

3479. TAG-chylomicron pool transport (Cytosol to Extracellular)
   TAG-chylomicron pool [cytosol] -> TAG-chylomicron pool [extracellular]

3480. TAG-chylomicron pool transport (Cytosol to Lysosome)
   TAG-chylomicron pool [cytosol] <-> TAG-chylomicron pool [lysosome]

3481. 1,2-diacylglycerol-LD-PC pool transport(Cytosol to Golgi apparatus)
   1,2-diacylglycerol-LD-PC pool [cytosol] <-> 1,2-diacylglycerol-LD-PC pool [Golgi apparatus]

3482. 1,2-diacylglycerol-LD-PC pool transport(Cytosol to Nucleus)
   1,2-diacylglycerol-LD-PC pool [cytosol] <-> 1,2-diacylglycerol-LD-PC pool [nucleus]

3483. 1,2-diacylglycerol-LD-PC pool transport(Cytosol to Extracellular)
   1,2-diacylglycerol-LD-PC pool [cytosol] -> 1,2-diacylglycerol-LD-PC pool [extracellular]

3484. 1,2-diacylglycerol-LD-PI pool transport(Cytosol to Extracellular)
   1,2-diacylglycerol-LD-PI pool [cytosol] -> 1,2-diacylglycerol-LD-PI pool [nucleus] Closed in the default model.

3485. CDP-diacylglycerol-CL pool transport(Cytosol to Mitochondria)
   CDP-diacylglycerol-CL pool [cytosol] <-> CDP-diacylglycerol-CL pool [mitochondria]

3486. fatty acid-chylomicron pool transport(Cytosol to Extracellular)
   fatty acid-chylomicron pool [cytosol] -> fatty acid-chylomicron pool [extracellular] Closed in the default model.

3487. fatty acid-VLDL pool transport(Cytosol to Extracellular)
   fatty acid-VLDL pool [cytosol] -> fatty acid-VLDL pool [extracellular] Closed in the default model.

3488. phosphatidate-LD-PI pool transport(Cytosol to Mitochondria)
   phosphatidate-LD-PI pool [cytosol] -> phosphatidate-LD-PI pool [mitochondria] Closed in the default model.

3489. phosphatidate-LD-PI pool transport(Cytosol to Endoplasmic reticulum)
   phosphatidate-LD-PI pool [cytosol] -> phosphatidate-LD-PI pool [endoplasmic reticulum] Closed in the default model.

3490. protein transport (Cytosol to Endoplasmic reticulum)
   [protein] [cytosol] <-> [protein] [endoplasmic reticulum]

3491. N-formyl-L-glutamate transport (Cytosol to Extracellular)
   N-formyl-L-glutamate [cytosol] -> N-formyl-L-glutamate [extracellular] Closed in the default model.

3492. MAR10100
   ATP [cytosol] + H2O [cytosol] + taurodehydrocholic acid [cytosol] -> ADP [cytosol] + H+ [cytosol] + Pi [cytosol] + taurodehydrocholic acid [extracellular]
   Genes: ABCB11 or ABCC3
   Evidence: PMID 17404808, 19498215

3493. MAR10101
   ATP [cytosol] + H2O [cytosol] + taurohyocholic acid [cytosol] -> ADP [cytosol] + H+ [cytosol] + Pi [cytosol] + taurohyocholic acid [extracellular]
   Genes: ABCB11 or ABCC3
   Evidence: PMID 17404808, 19498215

3494. MAR10102
   ATP [cytosol] + H2O [cytosol] + glycohyocholic acid [cytosol] -> ADP [cytosol] + H+ [cytosol] + Pi [cytosol] + glycohyocholic acid [extracellular]
   Genes: ABCB11 or ABCC3
   Evidence: PMID 17404808, 19498215

3495. MAR10109
   ATP [cytosol] + H2O [cytosol] + glycodehydrocholic acid [cytosol] -> ADP [cytosol] + H+ [cytosol] + Pi [cytosol] + glycodehydrocholic acid [extracellular]
   Genes: ABCB11 or ABCC3
   Evidence: PMID 17404808, 19498215

3496. MAR10117
   ATP [cytosol] + H2O [cytosol] + tauro-omega-muricholic acid [cytosol] -> ADP [cytosol] + H+ [cytosol] + Pi [cytosol] + tauro-omega-muricholic acid [extracellular]
   Genes: ABCB11 or ABCC3
   Evidence: PMID 17404808, 19498215

3497. MAR10126
   ATP [cytosol] + H2O [cytosol] + glycohyodeoxycholic acid [cytosol] -> ADP [cytosol] + H+ [cytosol] + Pi [cytosol] + glycohyodeoxycholic acid [extracellular]
   Genes: ABCB11 or ABCC3
   Evidence: PMID 17404808, 19498215

3498. MAR00025
   activation-ppara [nucleus] -> activation-ppara [cytosol]
   Genes: ME1 or TRIB3 or SULT2A1 or HMGCS1 or G0S2 or SLC27A1 or GLIPR1 or RGL1 or TNFRSF21 or TIAM2 or PLIN2 or NPAS2 or TXNRD1
   Evidence: PMID 12505311, 14999402, 19710929, 17604218, 16476485, 18288277, 16503871, 10529898, 11330046 Closed in the default model.

3499. MAR00030
   activation-ppara [cytosol] -> activation-ppara [nucleus]
   Genes: PDK4 or ABCB4 or FAS or SREBF1 or SCD or PLTP or SULT2A1 or CBX1 or CPT1A or APOA5 or EHHADH or ACADM or APOA1 or SLC27A1 or HMGCS2 or FADS2 or CD36 or MTTP or PLIN2 or FADS1 or ACSL1 or UGT2B4 or CPT2 or APOA2 or ACOX1 or FABP1 or ABCA1 or PLIN1 or PEX11A or SLC27A4 or GPD1 or ANGPTL4 or FASN or LPL or CIDEA or PNPLA2 or DGAT1 or PDIA2 or CYP4A11 or ACACA
   Evidence: PMID 12505311, 14999402, 19710929, 17604218, 16476485, 18288277, 16503871, 10529898, 11330046 Closed in the default model.

3500. MAR01592
   7alpha,12alpha-dihydroxycholest-4-en-3-one [endoplasmic reticulum] + ATP [endoplasmic reticulum] + H2O [endoplasmic reticulum] -> 7alpha,12alpha-dihydroxycholest-4-en-3-one [cytosol] + ADP [endoplasmic reticulum] + H+ [endoplasmic reticulum] + Pi [endoplasmic reticulum]
   Evidence: PMID 12543708
   MetaNetX MNXR105428 Closed in the default model.

3501. MAR01593
   7alpha,12alpha-dihydroxycholest-4-en-3-one [cytosol] <-> 7alpha,12alpha-dihydroxycholest-4-en-3-one [endoplasmic reticulum]
   Evidence: PMID 12543708
   MetaNetX MNXR105235

3502. Transport of 7Alpha, 12Alpha-Dihydroxycholest-4-En-3-One, Active Transport
   7alpha,12alpha-dihydroxycholest-4-en-3-one [cytosol] + ATP [cytosol] + H2O [cytosol] -> ADP [cytosol] + H+ [cytosol] + Pi [cytosol] + 7alpha,12alpha-dihydroxycholest-4-en-3-one [extracellular]
   Genes: ABCB11 or ABCC3 or ABCC11
   Evidence: PMID 19498215

3503. MAR09581
   guanidine [cytosol] -> guanidine [extracellular]
   Genes: SLC22A3 or SLC22A1 Closed in the default model.

3504. MAR09582
   guanidine [extracellular] + H+ [extracellular] -> guanidine [cytosol] + H+ [cytosol]
   Genes: SLC47A1 or SLC47A2 Closed in the default model.

3505. MAR09583
   metformin [cytosol] -> metformin [extracellular]
   Genes: SLC22A2 or SLC22A1 Closed in the default model.

3506. MAR09584
   H+ [extracellular] + metformin [extracellular] -> H+ [cytosol] + metformin [cytosol]
   Genes: SLC47A1 or SLC47A2 Closed in the default model.

3507. MAR00018
   cholesterol [cytosol] <-> cholesterol [extracellular]
   Genes: NPC1L1
   Rhea 39750, 39747; MetaNetX MNXR96700

3508. MAR00019
   cholesterol-ester pool [extracellular] -> cholesterol-ester pool [lysosome]
   Genes: SCARB1

3509. MAR03597
   cholesterol-ester pool [lysosome] -> cholesterol-ester pool [endoplasmic reticulum] Closed in the default model.

3510. MAR00020
   cholesterol-ester pool [cytosol] <-> cholesterol-ester pool [endoplasmic reticulum]

3511. MAR00444
   glycerol [cytosol] -> glycerol [extracellular]
   Genes: AQP7 or AQP3 or AQP7B
   Evidence: PMID 9124577
   Rhea 29678, 29675; MetaNetX MNXR100343 Closed in the default model.

3512. Water And Glycerol Transport by Aqp
   glycerol [extracellular] + H2O [extracellular] <-> glycerol [cytosol] + H2O [cytosol]
   Genes: AQP9 or AQP10 or AQP7 or AQP3

3513. MAR00446
   glycerol [cytosol] <-> glycerol [mitochondria]
   Evidence: PMID 9124577
   Rhea 29678, 29675; MetaNetX MNXR100343

3514. MAR00469
   ATP [cytosol] + H2O [cytosol] + PE-LD pool [cytosol] -> ADP [cytosol] + H+ [cytosol] + PE-LD pool [extracellular] + Pi [cytosol]
   Evidence: PMID 12663868, 16622704, 17404808 Closed in the default model.

3515. Phosphatidylethanolamine Flippase, EC 3.6.3.1
   ATP [cytosol] + H2O [cytosol] + PE-LD pool [extracellular] -> ADP [cytosol] + H+ [cytosol] + PE-LD pool [cytosol] + Pi [cytosol]
   Genes: ABCB4 or ATP8A1 or ATP10A
   Evidence: PMID 10198212, 10856717, 11353404
   MetaNetX MNXR102477 Closed in the default model.

3516. MAR08528
   PE-LD pool [cytosol] <-> PE-LD pool [mitochondria]
   MetaNetX MNXR102505

3517. MAR00464
   PE-LD pool [cytosol] -> PE-LD pool [endoplasmic reticulum]
   MetaNetX MNXR102505 Closed in the default model.

3518. Phosphatidylethanolamine Flippase, EC 3.6.3.1
   ATP [cytosol] + H2O [cytosol] + PE-LD pool [cytosol] -> ADP [cytosol] + H+ [cytosol] + PE-LD pool [mitochondria] + Pi [cytosol]
   Genes: ATP8A1 or ATP10A
   Evidence: PMID 10198212, 10856717, 11353404
   MetaNetX MNXR102479

3519. Phosphatidylethanolamine Transport, EC 2.3.1.12
   PE-LD pool [extracellular] <-> PE-LD pool [cytosol]
   Evidence: PMID 11591435, 12814641, 15599942, 1679347, 7487879, 8188243
   MetaNetX MNXR102505

3520. MAR01910
   ATP [endoplasmic reticulum] + cholesterol [endoplasmic reticulum] + H2O [endoplasmic reticulum] -> ADP [endoplasmic reticulum] + cholesterol [cytosol] + H+ [endoplasmic reticulum] + Pi [endoplasmic reticulum]
   Evidence: PMID 15209530
   Rhea 39052, 39051; MetaNetX MNXR96713 Closed in the default model.

3521. MAR01911
   ATP [cytosol] + cholesterol [cytosol] + H2O [cytosol] -> ADP [cytosol] + cholesterol [extracellular] + H+ [cytosol] + Pi [cytosol]
   Genes: (ABCG5 and ABCG8) or ABCA1 or ABCG1
   Evidence: PMID 12663868, 16622704, 17404808
   Rhea 39052, 39051; MetaNetX MNXR96713 Closed in the default model.

3522. MAR01919, EC 2.8.2.2
   cholesterol + PAPS -> cholesterol-sulfate + H+ + PAP  (cytosol)
   Genes: SULT2B1 or SULT1A3
   KEGG R08977; MetaNetX MNXR112464

3523. MAR07949
   cholesterol-sulfate [cytosol] <-> cholesterol-sulfate [endoplasmic reticulum]

3524. Transport of Cholesterol Sulfate, Extracellular Space, within Lipoproteins
   cholesterol-sulfate [cytosol] -> cholesterol-sulfate [extracellular]
   Evidence: PMID 10998465

3525. MAR01915
   cholesterol [cytosol] -> cholesterol [mitochondria]
   Rhea 39750, 39747 Closed in the default model.

3526. MAR05046
   cholesterol [lysosome] <-> cholesterol [mitochondria]
   Genes: STARD3
   Rhea 39750, 39747; MetaNetX MNXR96700

3527. MAR01917
   cholesterol [cytosol] <-> cholesterol [lysosome]
   Genes: HDLBP or NPC1
   Rhea 39750, 39747; MetaNetX MNXR96700

3528. MAR05045
   cholesterol [lysosome] -> cholesterol [endoplasmic reticulum]
   Rhea 39750, 39747 Closed in the default model.

3529. MAR01530
   cholesterol [cytosol] <-> cholesterol [endoplasmic reticulum]
   Rhea 39750, 39747

3530. Cholesterol Intracellular Transport
   cholesterol [endoplasmic reticulum] -> cholesterol [mitochondria]
   Evidence: PMID 12370263, 12770731
   Rhea 39750, 39747; MetaNetX MNXR96700 Closed in the default model.

3531. ATP-Binding Cassette (ABC) Tcdb:3.A.1.204.5
   ATP [endoplasmic reticulum] + cholesterol [endoplasmic reticulum] + H2O [endoplasmic reticulum] -> ADP [endoplasmic reticulum] + cholesterol [extracellular] + H+ [endoplasmic reticulum] + Pi [endoplasmic reticulum]
   Genes: ABCG5 and ABCG8
   Evidence: PMID 15209530
   Rhea 39052, 39051; MetaNetX MNXR96713 Closed in the default model.

3532. MAR01916
   cholesterol [cytosol] <-> cholesterol [Golgi apparatus]
   Genes: HDLBP or NPC1
   Rhea 39750, 39747

3533. MAR08661
   ATP [cytosol] + cholesterol [Golgi apparatus] + H2O [cytosol] -> ADP [cytosol] + cholesterol [cytosol] + H+ [cytosol] + Pi [cytosol]
   Genes: ABCA1
   Rhea 39052, 39051; MetaNetX MNXR96717

3534. MAR04321
   fructose [cytosol] <-> fructose [extracellular]
   Genes: SLC2A9 or SLC2A11 or SLC2A8 or SLC2A5 or SLC2A2 or SLC2A7
   Evidence: PMID 12750891
   MetaNetX MNXR99663

3535. MAR08872
   fructose [extracellular] + Na+ [extracellular] -> fructose [cytosol] + Na+ [cytosol]
   Genes: SLC5A9
   MetaNetX MNXR99667 Closed in the default model.

3536. MAR04844, EC 2.3.1.85
   adenosine [cytosol] + inosine [extracellular] <-> adenosine [extracellular] + inosine [cytosol]
   Genes: FASN
   Evidence: PMID 1550832, 8438778
   MetaNetX MNXR105392

3537. MAR04845
   adenosine [extracellular] + Na+ [extracellular] -> adenosine [cytosol] + Na+ [cytosol]
   Genes: SLC28A2 or SLC28A1 or SLC28A3
   Evidence: PMID 12856181, 10772724
   MetaNetX MNXR95462 Closed in the default model.

3538. MAR05032
   adenosine [cytosol] -> adenosine [extracellular]
   Genes: SLC29A1 or SLC29A4 or SLC29A2
   Evidence: PMID 12838422, 12006583, 14747464, 16595656, 17187757, 17279066, 7479738
   MetaNetX MNXR95460 Closed in the default model.

3539. MAR06355
   adenosine [extracellular] + 2 Na+ [extracellular] -> adenosine [cytosol] + 2 Na+ [cytosol]
   Genes: SLC28A3
   Evidence: PMID 12856181
   MetaNetX MNXR95463 Closed in the default model.

3540. MAR05031
   adenosine [cytosol] <-> adenosine [mitochondria]
   Genes: SLC29A1
   Evidence: PMID 12838422, 12006583, 14747464, 16595656, 17187757, 17279066, 7479738
   MetaNetX MNXR95460

3541. MAR07714
   adenosine [cytosol] <-> adenosine [lysosome]
   Genes: SLC29A3
   MetaNetX MNXR95460

3542. Adenosine Transport Cnt3
   adenosine [extracellular] + H+ [extracellular] -> adenosine [cytosol] + H+ [cytosol]
   Genes: SLC29A4 or SLC28A3
   Rhea 29990, 29987; MetaNetX MNXR95461 Closed in the default model.

3543. MAR05042
   inosine [cytosol] -> inosine [extracellular]
   Genes: SLC29A1 or SLC29A2
   Evidence: PMID 12838422, 12006583, 14747464, 16595656, 17187757, 17279066, 7479738
   MetaNetX MNXR100849 Closed in the default model.

3544. MAR06353
   inosine [extracellular] + Na+ [extracellular] -> inosine [cytosol] + Na+ [cytosol]
   Genes: SLC28A2 or SLC28A3
   Evidence: PMID 12856181, 10772724
   MetaNetX MNXR100851 Closed in the default model.

3545. MAR06357
   inosine [extracellular] + 2 Na+ [extracellular] -> inosine [cytosol] + 2 Na+ [cytosol]
   Genes: SLC28A3
   Evidence: PMID 12856181
   MetaNetX MNXR100852 Closed in the default model.

3546. Inosine Transport in via Proton Symport, Reversible
   H+ [extracellular] + inosine [extracellular] -> H+ [cytosol] + inosine [cytosol]
   Genes: SLC28A3
   Rhea 29214, 29211; MetaNetX MNXR100850 Closed in the default model.

3547. MAR04861
   inositol [cytosol] <-> inositol [extracellular]
   Genes: SLC2A13
   Evidence: PMID 10785372, 1313850, 1992775, 3085711, 7822436, 8240303
   Rhea 60367, 60364; MetaNetX MNXR100841

3548. MAR08911
   inositol [extracellular] + Na+ [extracellular] -> inositol [cytosol] + Na+ [cytosol]
   Genes: SLC5A3
   MetaNetX MNXR100840

3549. MAR04860
   inositol [cytosol] -> inositol [endoplasmic reticulum]
   Evidence: PMID 10785372, 1313850, 1992775, 3085711, 7822436, 8240303
   MetaNetX MNXR100848

3550. MAR08912
   inositol [extracellular] + 2 Na+ [extracellular] -> inositol [cytosol] + 2 Na+ [cytosol]
   Genes: SLC5A11 or SLC5A3
   MetaNetX MNXR100847

3551. MAR09611
   H+ [extracellular] + inositol [extracellular] -> H+ [cytosol] + inositol [cytosol]
   Genes: SLC2A13

3552. MAR04958
   ribose [cytosol] <-> ribose [extracellular]
   Evidence: PMID 15234337
   MetaNetX MNXR104036

3553. Ribose Transport in via Proton Symporter
   H+ [extracellular] + ribose [extracellular] -> H+ [cytosol] + ribose [cytosol]
   Evidence: PMID 15234337
   MetaNetX MNXR104037 Closed in the default model.

3554. MAR04983
   Na+ [extracellular] + thymidine [extracellular] -> Na+ [cytosol] + thymidine [cytosol]
   Genes: SLC28A1
   Evidence: PMID 12856181, 10772724
   MetaNetX MNXR104819 Closed in the default model.

3555. MAR05034
   thymidine [cytosol] -> thymidine [extracellular]
   Genes: SLC29A1 or SLC29A2
   Evidence: PMID 12838422, 12006583, 14747464, 16595656, 17187757, 17279066, 7479738
   MetaNetX MNXR104821 Closed in the default model.

3556. MAR06356
   2 Na+ [extracellular] + thymidine [extracellular] -> 2 Na+ [cytosol] + thymidine [cytosol]
   Genes: SLC28A3
   Evidence: PMID 12856181
   MetaNetX MNXR104820 Closed in the default model.

3557. MAR05033
   thymidine [cytosol] <-> thymidine [mitochondria]
   Genes: SLC29A1
   Evidence: PMID 12838422, 12006583, 14747464, 16595656, 17187757, 17279066, 7479738
   MetaNetX MNXR104821

3558. MAR07726
   thymidine [cytosol] <-> thymidine [lysosome]
   Genes: SLC29A3
   MetaNetX MNXR104821

3559. Thymidine Transport in via Proton Symport Reversible
   H+ [extracellular] + thymidine [extracellular] <-> H+ [cytosol] + thymidine [cytosol]
   Genes: SLC28A3
   Rhea 29958, 29955; MetaNetX MNXR104818

3560. MAR04989
   nicotinate [cytosol] -> nicotinate [extracellular]
   Evidence: PMID 17928533
   MetaNetX MNXR101808 Closed in the default model.

3561. Transport of Nicotinate
   H+ [extracellular] + nicotinate [extracellular] -> H+ [cytosol] + nicotinate [cytosol]
   Genes: SLC22A13
   Evidence: PMID 18411268, 15728713
   MetaNetX MNXR101858 Closed in the default model.

3562. Nicotinate Transport by Smct1
   Na+ [extracellular] + nicotinate [extracellular] <-> Na+ [cytosol] + nicotinate [cytosol]
   Genes: SLC5A8

3563. MAR04992
   creatine [cytosol] <-> creatine [extracellular]
   Genes: SLC6A8
   Evidence: PMID 11165387, 12110547, 12145274, 15918910, 3896131, 9386672
   MetaNetX MNXR96886

3564. MAR08429
   creatine [extracellular] + 2 Na+ [extracellular] -> creatine [cytosol] + 2 Na+ [cytosol]
   Genes: SLC6A8
   MetaNetX MNXR96886 Closed in the default model.

3565. MAR08428
   creatine [cytosol] -> creatine [mitochondria]
   MetaNetX MNXR96892 Closed in the default model.

3566. MAR05003
   cytidine [cytosol] -> cytidine [extracellular]
   Genes: SLC29A1 or SLC29A2
   Evidence: PMID 12838422, 12006583, 14747464, 16595656, 17187757, 17279066, 7479738
   MetaNetX MNXR97043 Closed in the default model.

3567. MAR05038
   cytidine [extracellular] + Na+ [extracellular] -> cytidine [cytosol] + Na+ [cytosol]
   Genes: SLC28A1
   Evidence: PMID 12856181, 10772724
   MetaNetX MNXR97045 Closed in the default model.

3568. MAR07723
   cytidine [cytosol] <-> cytidine [mitochondria]
   Genes: SLC29A1
   MetaNetX MNXR97043

3569. MAR08447
   cytidine [cytosol] -> cytidine [nucleus]
   MetaNetX MNXR97047 Closed in the default model.

3570. MAR07722
   cytidine [cytosol] <-> cytidine [lysosome]
   Genes: SLC29A3
   MetaNetX MNXR97043

3571. Cytidine Transport in via Proton Symport, Reversible
   cytidine [extracellular] + H+ [extracellular] <-> cytidine [cytosol] + H+ [cytosol]
   Genes: SLC28A3
   Rhea 29986, 29983; MetaNetX MNXR97044

3572. MAR06361
   cytidine [extracellular] + 2 Na+ [extracellular] -> cytidine [cytosol] + 2 Na+ [cytosol]
   Genes: SLC28A3
   Evidence: PMID 12856181
   MetaNetX MNXR97046 Closed in the default model.

3573. MAR05008
   deoxyuridine [cytosol] <-> deoxyuridine [extracellular]
   Genes: SLC29A1 or SLC29A2
   Evidence: PMID 12838422, 12006583, 14747464, 16595656, 17187757, 17279066, 7479738
   MetaNetX MNXR97819

3574. MAR06352
   deoxyuridine [extracellular] + Na+ [extracellular] -> deoxyuridine [cytosol] + Na+ [cytosol]
   Genes: SLC28A2 or SLC28A1 or SLC28A3
   Evidence: PMID 12856181, 10772724
   MetaNetX MNXR106295 Closed in the default model.

3575. MAR08868
   deoxyuridine [cytosol] -> deoxyuridine [nucleus]
   MetaNetX MNXR97822 Closed in the default model.

3576. MAR06362
   deoxyuridine [extracellular] + 2 Na+ [extracellular] -> deoxyuridine [cytosol] + 2 Na+ [cytosol]
   Genes: SLC28A3
   Evidence: PMID 12856181 Closed in the default model.

3577. MAR05013
   spermine [cytosol] -> spermine [extracellular]
   Genes: SLC22A1
   Evidence: PMID 1526979 Closed in the default model.

3578. Spermine Transport via Proton Antiport
   H+ [cytosol] + spermine [extracellular] <-> H+ [extracellular] + spermine [cytosol]
   Evidence: PMID 21749716
   MetaNetX MNXR104501

3579. MAR05021
   ascorbate [extracellular] + Na+ [extracellular] -> ascorbate [cytosol] + Na+ [cytosol]
   Genes: SLC23A2 or SLC23A1
   Evidence: PMID 14977409
   MetaNetX MNXR96049 Closed in the default model.

3580. MAR08618
   ascorbate [cytosol] -> ascorbate [extracellular]
   MetaNetX MNXR96048 Closed in the default model.

3581. MAR06275
   ascorbate [extracellular] + 2 Na+ [extracellular] -> ascorbate [cytosol] + 2 Na+ [cytosol]
   Genes: SLC23A2 or SLC23A1
   Evidence: PMID 12845532
   MetaNetX MNXR96050 Closed in the default model.

3582. Transport of L-Ascorbate by Svct1 Or Svct2 Transporter
   ascorbate [extracellular] + ATP [cytosol] + H2O [cytosol] + 2 Na+ [extracellular] -> ADP [cytosol] + ascorbate [cytosol] + H+ [cytosol] + 2 Na+ [cytosol] + Pi [cytosol]
   Genes: SLC23A2 or SLC23A1
   Evidence: PMID 18094143, 11396616, 17222174
   MetaNetX MNXR96046 Closed in the default model.